Phosphatidylethanolamine Biosynthesis PE(24:1(15Z)/18:2(9Z,12Z)) (SMP0015875, PW016747)

Organism: Homo sapiens
Category: Metabolite Pathway / Metabolic

Summary:
Phosphatidylethanolamines (PE) are a class of phospholipids that incorporate a phosphoric acid headgroup into a diacylglycerol backbone. They are the second most abundant phospholipid in eukaryotic cell membranes, and contrary to phosphatidylcholine, it is concentrated with phosphatidylserine in the cell membrane's inner leaflet. In Homo sapiens, there exist two phosphatidylethanolamine biosynthesis pathways. In the visualization, all enzymes that are dark green in colour are membrane-localized. The first pathway synthesizes phosphatidylethanolamine from ethanolamine via the Kennedy pathway. First, the cytosol-localized enzyme choline/ethanolamine kinase catalyzes the conversion of choline into phosphocholine. Second, choline-phosphate cytidylyltransferase, localized to the endoplasmic reticulum membrane, catalyzes the conversion of phosphocholine to CDP-choline. Last, choline/ethanolaminephosphotransferase catalyzes phosphatidylcholine biosynthesis from CDP-choline. It requires either magnesium or manganese ions as cofactors. Phosphatidylethanolamine is also synthesized from phosphatidylserine at the mitochondrial inner membrane by phosphatidylserine decarboxylase. Phosphatidylserine, itself, is synthesized using a base-exchange reaction with phosphatidylcholine. This reaction is catalyzed by phosphatidylserine synthase which is located in the endoplasmic reticulum membrane.

Proteins:
Phosphatidylserine synthase 1 (PTDSS1, P48651); Phosphatidylserine decarboxylase proenzyme (PISD, Q9UG56); Ethanolamine-phosphate cytidylyltransferase (PCYT2, Q99447); Choline/ethanolaminephosphotransferase 1 (CEPT1, Q9Y6K0); Choline kinase alpha (CHKA, P35790)

Metabolites:
Adenosine diphosphate; Adenosine triphosphate; CDP-Ethanolamine; Carbon dioxide; Choline; Cytidine monophosphate; Cytidine triphosphate; DG(24:1(15Z)/18:2(9Z,12Z)/0:0); Ethanolamine; Hydrogen Ion; L-Serine; O-Phosphoethanolamine; PC(24:1(15Z)/18:2(9Z,12Z)); PE(24:1(15Z)/18:2(9Z,12Z)); PS(24:1(15Z)/18:2(9Z,12Z)); Pyrophosphate

Reactions:
1. L-Serine + PC(24:1(15Z)/18:2(9Z,12Z)) => Choline + PS(24:1(15Z)/18:2(9Z,12Z)); catalysed by Phosphatidylserine synthase 1 (PTDSS1); EC 2.7.8.-
2. PS(24:1(15Z)/18:2(9Z,12Z)) => Carbon dioxide + PE(24:1(15Z)/18:2(9Z,12Z)); catalysed by Phosphatidylserine decarboxylase proenzyme (PISD)
3. Ethanolamine + Adenosine triphosphate => Adenosine diphosphate + Hydrogen Ion + O-Phosphoethanolamine; catalysed by Choline kinase alpha (CHKA); EC 2.7.1.82
4. Cytidine triphosphate + O-Phosphoethanolamine => CDP-Ethanolamine + Pyrophosphate; catalysed by Ethanolamine-phosphate cytidylyltransferase (PCYT2); EC 2.7.7.14
5. CDP-Ethanolamine + DG(24:1(15Z)/18:2(9Z,12Z)/0:0) => Cytidine monophosphate + PE(24:1(15Z)/18:2(9Z,12Z)); catalysed by Choline/ethanolaminephosphotransferase 1 (CEPT1)

Linked pathways:
Phosphatidylcholine Biosynthesis via PC(24:1(15Z)/18:2(9Z,12Z))

References:
PMID 22791820, PMID 10893425, PMID 19915674, PMID 1618328, PMID 16554811, PMID 15489334, PMID 9083101, PMID 14702039